AGORA2 Bacillus mycoides AH603: Nucleotide interconversion
Organism: Bacillus mycoides AH603
76 reactions and 80 genes.

- 2,3-cyclic UMP(1-) + H2O → 3-UMP(2-) + H+ in the cytosol. 2,3-Cyclic UMP 3-nucleotidohydrolase (EC 3.1.4.16), encoded by WP_033707467.1 or WP_033707726.1 or BCERE0026_RS19060 or BCERE0026_RS27470 or WP_002067003.1 or WP_033707073.1 or BCERE0026_RS28640 or BCERE0026_RS16235.
- 2,3-Cyclic CMP + H2O → 3-cmp + H+ in the cytosol. 2,3-Cyclic CMP 3-nucleotidohydrolase (EC 3.1.4.16), encoded by WP_033707073.1 or WP_002067003.1 or BCERE0026_RS27470 or BCERE0026_RS28640 or BCERE0026_RS16235 or WP_033707726.1 or BCERE0026_RS19060 or WP_033707467.1.
- 2,3-Cyclic AMP + H2O → 3-AMP(2-) + H+ in the cytosol. 2,3-Cyclic AMP 3-nucleotidohydrolase (EC 3.1.4.16), encoded by WP_033707073.1 or WP_002067003.1 or BCERE0026_RS27470 or BCERE0026_RS28640 or BCERE0026_RS16235 or WP_033707726.1 or BCERE0026_RS19060 or WP_033707467.1.
- 2,3-Cyclic GMP + H2O → 3-GMP + H+ in the cytosol. 2,3-Cyclic GMP 3-nucleotidohydrolase (EC 3.1.4.16), encoded by BCERE0026_RS19060 or WP_033707726.1 or WP_033707467.1 or WP_033707073.1 or WP_002067003.1 or BCERE0026_RS27470 or BCERE0026_RS28640 or BCERE0026_RS16235.
- AMP + ATP ⇌ 2 ADP in the cytosol. Adenylate Kinase (EC 2.7.4.3), encoded by 526990.3.3015_17.peg.
- AMP + triphosphate(5-) ⇌ ADP + Diphosphate in the cytosol. adenylate kinase (Inorganic triphosphate) (EC 2.7.4.3), encoded by BCERE0026_RS00610 or WP_002063428.1.
- AMP + GTP ⇌ ADP + GDP in the cytosol. Adentylate Kinase (GTP) (EC 2.7.4.10, 2.7.4.4), encoded by 526990.3.3015_17.peg.
- ATP → 3,5-cyclic AMP(1-) + Diphosphate in the cytosol. Adenylate Cyclase (EC 4.6.1.1), encoded by (BCERE0026_RS01695 or BCERE0026_RS05460) or (BCERE0026_RS01695 or BCERE0026_RS05460).
- ADPribose + H2O → AMP + 2 H+ + alpha-D-Ribose 5-phosphate in the cytosol. ADPribose Diphosphatase (EC 3.6.1.13), encoded by WP_002065001.1 or BCERE0026_RS19205 or WP_002067027.1.
- H2O + adenosine 3,5-bismonophosphate(4-) → AMP + phosphate in the cytosol. 3, 5-Bisphosphate Nucleotidase (EC 3.1.3.7, 3.1.3.97), no gene assigned.
- ATP + Cytidine → ADP + CMP + H+ in the cytosol. ATPcytidine 5-Phosphotransferase (EC 2.7.1.213, 2.7.1.48), encoded by BCERE0026_RS20550 or (WP_002015274.1 or WP_033706943.1 or WP_002065828.1 or BCERE0026_RS27045 or BCERE0026_RS13590 or BCERE0026_RS14015 or WP_002065977.1).
- Cytidine + GTP → CMP + GDP + H+ in the cytosol. cytidine kinase (GTP) (EC 2.7.1.213, 2.7.1.48), encoded by BCERE0026_RS20550 or (WP_002065977.1 or BCERE0026_RS13590 or BCERE0026_RS14015 or WP_002065828.1 or WP_033706943.1 or BCERE0026_RS27045 or WP_002015274.1).
- ATP + CMP ⇌ ADP + CDP in the cytosol. Cytidylate Kinase (CMP) (EC 2.7.4.14, 2.7.4.25), encoded by WP_002011798.1 or BCERE0026_RS06885.
- AMP + CTP ⇌ ADP + CDP in the cytosol. adenylate kinase (CTP), encoded by 526990.3.3015_17.peg.
- ATP + CDP ⇌ ADP + CTP in the cytosol. Nucleoside-Diphosphate Kinase (ATP:CDP) (EC 2.7.4.6), encoded by BCERE0026_RS06980 or WP_002064527.1.
- CTP + Reduced thioredoxin → dCTP + H2O + Oxidized thioredoxin in the cytosol. ribonucleoside-triphosphate reductase (CTP) (EC 1.17.4.2), encoded by BCERE0026_RS16705.
- AMP + dCTP ⇌ ADP + dCDP in the cytosol. adenylate kinase (dCTP), encoded by 526990.3.3015_17.peg.
- ATP + dCMP ⇌ ADP + dCDP in the cytosol. Cytidylate Kinase (dCMP) (EC 2.7.4.13, 2.7.4.14, 2.7.4.25), encoded by BCERE0026_RS06885 or WP_002011798.1.
- ATP + dCDP ⇌ ADP + dCTP in the cytosol. Nucleoside-Diphosphate Kinase (ATP:dCDP) (EC 2.7.4.6), encoded by BCERE0026_RS06980 or WP_002064527.1.
- CDP + Reduced thioredoxin → dCDP + H2O + Oxidized thioredoxin in the cytosol. Ribonucleoside-Diphosphate Reductase (CDP) (EC 1.17.4.1), encoded by BCERE0026_RS06145 and BCERE0026_RS06160 and unknown gene.
- ATP + Deoxyuridine → ADP + dUMP + H+ in the cytosol. Deoxyuridine Kinase (ATP:Deoxyuridine) (EC 2.7.1.145, 2.7.1.21), encoded by (BCERE0026_RS25090 or WP_002016305.1) or WP_002064456.1.
- dUMP + 5,10-Methylenetetrahydrofolate → 7,8-Dihydrofolate + dTMP in the cytosol. Thymidylate Synthase (EC 2.1.1.45), encoded by 526990.3.4169_20.peg.
- ATP + dTMP → ADP + dTDP in the cytosol. DTMP Kinase (EC 2.7.4.12, 2.7.4.13, 2.7.4.9), encoded by BCERE0026_RS00105 or WP_002063368.1.
- AMP + dTTP ⇌ ADP + dTDP in the cytosol. adenylate kinase (dTTP), encoded by 526990.3.3015_17.peg.
- ATP + dTDP ⇌ ADP + dTTP in the cytosol. Nucleoside-Diphosphate Kinase (ATP:dTDP) (EC 2.7.4.6), encoded by BCERE0026_RS06980 or WP_002064527.1.
- ATP + dUMP ⇌ ADP + dUDP in the cytosol. ATP:dUMP Phosphotransferase (EC 3.2.1.18), encoded by (BCERE0026_RS17355 or WP_002014492.1) or WP_002063368.1.
- AMP + dUTP ⇌ ADP + dUDP in the cytosol. adenylate kinase (dUTP), encoded by 526990.3.3015_17.peg.
- ATP + dUDP ⇌ ADP + dUTP in the cytosol. Nucleoside-Diphosphate Kinase (ATP:dUDP) (EC 2.7.4.6), encoded by BCERE0026_RS06980 or WP_002064527.1.
- Deoxyuridine + phosphate ⇌ 2-Deoxy-D-ribose 1-phosphate + uracil in the cytosol. Deoxyuridine Phosphorylase (EC 2.4.2.1, 2.4.2.2, 2.4.2.3, 2.4.2.4), encoded by (BCERE0026_RS19245 or BCERE0026_RS23100 or BCERE0026_RS06720) or (WP_002067030.1 or WP_002086256.1 or BCERE0026_RS19250 or BCERE0026_RS08570) or (WP_000110707.1 or WP_001078443.1).
- H2O + Inosine → Hypoxanthine + D-ribose in the cytosol. Inosine hydrolase (EC 3.2.2.8), encoded by (BCERE0026_RS12275 or BCERE0026_RS15840 or BCERE0026_RS10830 or BCERE0026_RS13310 or BCERE0026_RS23900 or WP_002068185.1 or WP_002013369.1) or WP_002067537.1.
- ATP + GDP ⇌ ADP + GTP in the cytosol. Nucleoside-Diphosphate Kinase (ATP:GDP) (EC 2.7.4.6), encoded by BCERE0026_RS06980 or WP_002064527.1.
- ATP + dIDP ⇌ ADP + dITP(4-) in the cytosol. Nucleoside-Diphosphate Kinase (ATP:DIDP) (EC 2.7.4.6), encoded by WP_002064527.1.
- ATP + UDP ⇌ ADP + UTP in the cytosol. Nucleoside-Diphosphate Kinase (ATP:UDP) (EC 2.7.4.6), encoded by 526990.3.3436_16.peg.
- ATP + Ammonium + UTP → ADP + CTP + 2 H+ + phosphate in the cytosol. CTP Synthase (NH3) (EC 6.3.4.2), encoded by (BCERE0026_RS25050 or WP_033706767.1) or (WP_002129394.1 or BCERE0026_RS21725).
- Cytidine + UTP → CMP + H+ + UDP in the cytosol. UTPcytidine 5-phosphotransferase (EC 2.7.1.48), encoded by BCERE0026_RS20550 or (BCERE0026_RS27045 or WP_033706943.1 or WP_002065828.1 or WP_002015274.1 or WP_002065977.1 or BCERE0026_RS14015 or BCERE0026_RS13590).
- Reduced thioredoxin + UTP → dUTP + H2O + Oxidized thioredoxin in the cytosol. ribonucleoside-triphosphate reductase (UTP) (EC 1.17.4.2), encoded by BCERE0026_RS16705.
- AMP + UTP ⇌ ADP + UDP in the cytosol. Uridine triphosphate:AMP phosphotransferase (EC 2.7.4.10), encoded by 526990.3.3015_17.peg.
- ATP + Nucleoside phosphate ⇌ ADP + Nucleoside diphosphate in the cytosol. ATP:nucleoside-phosphate phosphotransferase, encoded by BCERE0026_RS17355 or WP_002014492.1.
- H2O + Nucleoside triphosphate ⇌ H+ + Nucleoside diphosphate + phosphate in the cytosol. NTP phosphohydrolase, encoded by WP_016096061.1.
- AMP + H2O → Adenosine + phosphate in the cytosol. 5-Nucleotidase (AMP) (EC 3.1.3.5), encoded by BCERE0026_RS19175 or WP_033706728.1.
- Adenosine + ATP → ADP + AMP + H+ in the cytosol. Adenosine Kinase (EC 2.7.1.20, 2.7.1.74), encoded by WP_002067539.1 or BCERE0026_RS21655.
- Adenosine + phosphate ⇌ Adenine + alpha-D-Ribose 1-phosphate in the cytosol. Purine-Nucleoside Phosphorylase (Adenosine) (EC 2.4.2.1), encoded by (BCERE0026_RS06720 or BCERE0026_RS19245 or BCERE0026_RS23100) or (WP_001078443.1 or WP_000110707.1).
- Adenine + H2O + H+ → Hypoxanthine + Ammonium in the cytosol. adenine deaminase (EC 3.5.4.2), encoded by WP_033706938.1 or BCERE0026_RS13965.
- phosphate + xanthosine ⇌ alpha-D-Ribose 1-phosphate + Xanthine in the cytosol. Purine-Nucleoside Phosphorylase (Xanthosine) (EC 2.4.2.-, 2.4.2.1), encoded by (BCERE0026_RS06720 or BCERE0026_RS23100 or BCERE0026_RS19245) or (WP_000110707.1 or WP_001078443.1).
- ADP + Reduced thioredoxin → dADP + H2O + Oxidized thioredoxin in the cytosol. Ribonucleoside-Diphosphate Reductase (ADP) (EC 1.17.4.1), encoded by unknown gene and BCERE0026_RS06160 and BCERE0026_RS06145.
- AMP + dATP ⇌ ADP + dADP in the cytosol. adenylate kinase (dATP), encoded by 526990.3.3015_17.peg.
- dATP + GMP ⇌ dADP + GDP in the cytosol. guanylate kinase (GMPdATP) (EC 2.7.4.8), encoded by BCERE0026_RS17355 or WP_002014492.1.
- ATP + dADP ⇌ ADP + dATP in the cytosol. Nucleoside-Diphosphate Kinase (ATP:dADP) (EC 2.7.4.6), encoded by BCERE0026_RS06980 or WP_002064527.1.
- ATP + dAMP(2-) ⇌ ADP + dADP in the cytosol. ATP:AMP Phosphotransferase Ec:2.7.4.11, encoded by BCERE0026_RS00610 or WP_002063428.1.
- GDP + Reduced thioredoxin → dGDP + H2O + Oxidized thioredoxin in the cytosol. Ribonucleoside-Diphosphate Reductase (GDP) (EC 1.17.4.1), encoded by BCERE0026_RS06160 and unknown gene and BCERE0026_RS06145.
- AMP + dGTP ⇌ ADP + dGDP in the cytosol. adenylate kinase (dGTP), encoded by 526990.3.3015_17.peg.
- ATP + dGMP ⇌ ADP + dGDP in the cytosol. Deoxyguanylate Kinase (dGMP:ATP) (EC 2.7.4.12, 2.7.4.13, 2.7.4.8), encoded by (BCERE0026_RS17355 or WP_002014492.1) or (WP_002014492.1 or BCERE0026_RS17355).
- ATP + dGDP ⇌ ADP + dGTP in the cytosol. Nucleoside-Diphosphate Kinase (ATP:dGDP) (EC 2.7.4.6), encoded by BCERE0026_RS06980 or WP_002064527.1.
- Reduced thioredoxin + UDP → dUDP + H2O + Oxidized thioredoxin in the cytosol. Ribonucleoside-Diphosphate Reductase (UDP) (EC 1.17.4.1), encoded by BCERE0026_RS06145 and unknown gene and BCERE0026_RS06160.
- ATP + Reduced thioredoxin → dATP + H2O + Oxidized thioredoxin in the cytosol. ribonucleoside-triphosphate reductase (ATP) (EC 1.17.4.2), encoded by BCERE0026_RS16705.
- GTP + Reduced thioredoxin → dGTP + H2O + Oxidized thioredoxin in the cytosol. ribonucleoside-triphosphate reductase (GTP) (EC 1.17.4.2), encoded by BCERE0026_RS16705.
- ATP + H+ + sulfate → 5-adenylyl sulfate(2-) + Diphosphate in the cytosol. Sulfate Adenylyltransferase (EC 2.7.7.4), encoded by 526990.3.2621_4.peg or 526990.3.2623_11.peg.
- 5-adenylyl sulfate(2-) + ATP → ADP + H+ + Phosphoadenosine phosphosulfate in the cytosol. Adenylyl-Sulfate Kinase (EC 2.7.1.25), encoded by 526990.3.3341.peg.
- ATP + Thymidine → ADP + dTMP + H+ in the cytosol. Thymidine Kinase (ATP:Thymidine) (EC 2.7.1.145, 2.7.1.21), encoded by (WP_002016305.1 or BCERE0026_RS25090) or WP_002064456.1.
- ATP + UMP ⇌ ADP + UDP in the cytosol. UMP Kinase (EC 2.7.4.14, 2.7.4.22, 2.7.4.4), encoded by (BCERE0026_RS00610 or WP_002063428.1) or (BCERE0026_RS17355 or WP_002014492.1).
- L-aspartate + GTP + IMP → N6-(1,2-Dicarboxyethyl)-AMP + GDP + 2 H+ + phosphate in the cytosol. Adenylosuccinate Synthase (EC 6.3.4.4), encoded by 526990.3.1606.peg.
- Cytidine + ITP(3-) → CMP + H+ + IDP(3-) in the cytosol. ITPcytidine 5-phosphotransferase (EC 2.7.4.14), encoded by BCERE0026_RS06885 or WP_002011798.1.
- ATP + IDP(3-) ⇌ ADP + ITP(3-) in the cytosol. Nucleoside-Diphosphate Kinase (ATP:IDP) (EC 2.7.4.6), encoded by BCERE0026_RS06980 or WP_002064527.1.
- ATP + 2-deoxyadenosine → ADP + dAMP(2-) + H+ in the cytosol. Deoxyadenosine Kinase (EC 2.7.1.145, 2.7.1.74, 2.7.1.76), encoded by (BCERE0026_RS00040 or BCERE0026_RS00045) and (BCERE0026_RS00045 or BCERE0026_RS00040 or WP_002009621.1).
- dAMP(2-) + H2O → 2-deoxyadenosine + phosphate in the cytosol. 5-Nucleotidase (dAMP) (EC 3.1.3.5, 3.1.3.89), encoded by WP_033706728.1 or BCERE0026_RS19175.
- ATP + GMP ⇌ ADP + GDP in the cytosol. Guanylate Kinase (GMP:ATP) (EC 2.7.4.8), encoded by (BCERE0026_RS17355 or WP_002014492.1) or (BCERE0026_RS17355 or WP_002014492.1).
- GMP + 2 H+ + NADPH → IMP + NADP+ + Ammonium in the cytosol. GMP Reductase (EC 1.7.1.7), encoded by 526990.3.1627.peg.
- H2O + IMP + NAD+ → H+ + NADH + Xanthosine 5-phosphate in the cytosol. IMP Dehydrogenase (EC 1.1.1.205), encoded by 526990.3.4866_19.peg.
- ATP + L-glutamine + H2O + Xanthosine 5-phosphate → AMP + L-glutamate + GMP + 2 H+ + Diphosphate in the cytosol. GMP Synthase (EC 6.3.5.2), encoded by 526990.3.15_17.peg.
- GMP + H2O → Guanosine + phosphate in the cytosol. 5-Nucleotidase (GMP) (EC 3.1.3.5), encoded by BCERE0026_RS19175 or WP_033706728.1.
- Guanosine + H2O → Guanine + D-ribose in the cytosol. Guanosine ribohydrolase (EC 3.2.2.1), encoded by BCERE0026_RS23900 or WP_002068185.1 or WP_002013369.1 or BCERE0026_RS12275 or BCERE0026_RS10830 or BCERE0026_RS15840 or BCERE0026_RS13310.
- Guanosine + H2O + H+ ⇌ Ammonium + xanthosine in the cytosol. Guanosine Aminohydrolase (EC 3.5.4.15), encoded by BCERE0026_RS06465 or WP_033706582.1.
- H2O + xanthosine → D-ribose + Xanthine in the cytosol. Xanthosine hydrolase (EC 3.2.2.8), encoded by BCERE0026_RS12275 or BCERE0026_RS10830 or BCERE0026_RS15840 or BCERE0026_RS13310 or BCERE0026_RS23900 or WP_002068185.1 or WP_002013369.1.
- H2O + Xanthosine 5-phosphate → phosphate + xanthosine in the cytosol. 5-Nucleotidase (XMP) (EC 3.1.3.5), encoded by WP_033706728.1 or BCERE0026_RS19175.
- dGMP + H2O → Deoxyguanosine + phosphate in the cytosol. 5-Nucleotidase (dGMP) (EC 3.1.3.5, 3.1.3.89), encoded by BCERE0026_RS19175 or WP_033706728.1.
- ATP + Deoxyguanosine → ADP + dGMP + H+ in the cytosol. ATP:Deoxyguanosine 5-Phosphotransferase (EC 2.7.1.113), encoded by ((BCERE0026_RS00040 or BCERE0026_RS00045) and (BCERE0026_RS00045 or WP_002009621.1 or BCERE0026_RS00040)) or (WP_002009621.1 or BCERE0026_RS00040 or BCERE0026_RS00045).

Genes: WP_033707467.1, WP_033707726.1, BCERE0026_RS19060, BCERE0026_RS27470, WP_002067003.1, WP_033707073.1, BCERE0026_RS28640, BCERE0026_RS16235, WP_033706938.1, BCERE0026_RS13965, 526990.3.3015_17.peg, BCERE0026_RS00610, WP_002063428.1, BCERE0026_RS01695, BCERE0026_RS05460, WP_002067539.1, BCERE0026_RS21655, WP_002065001.1, BCERE0026_RS19205, WP_002067027.1, 526990.3.3341.peg, 526990.3.1606.peg, BCERE0026_RS25050, WP_033706767.1, WP_002129394.1, BCERE0026_RS21725, BCERE0026_RS20550, WP_002015274.1, WP_033706943.1, WP_002065828.1, BCERE0026_RS27045, BCERE0026_RS13590, BCERE0026_RS14015, WP_002065977.1, BCERE0026_RS06885, WP_002011798.1, BCERE0026_RS00040, BCERE0026_RS00045, WP_002009621.1, BCERE0026_RS17355, WP_002014492.1, BCERE0026_RS00105, WP_002063368.1, BCERE0026_RS25090, WP_002016305.1, WP_002064456.1, BCERE0026_RS19245, BCERE0026_RS23100, BCERE0026_RS06720, WP_002067030.1, WP_002086256.1, BCERE0026_RS19250, BCERE0026_RS08570, WP_000110707.1, WP_001078443.1, 526990.3.1627.peg, 526990.3.15_17.peg, BCERE0026_RS23900, WP_002068185.1, WP_002013369.1, BCERE0026_RS12275, BCERE0026_RS10830, BCERE0026_RS15840, BCERE0026_RS13310, 526990.3.4866_19.peg, WP_002067537.1, BCERE0026_RS06980, WP_002064527.1, 526990.3.3436_16.peg, WP_033706728.1, BCERE0026_RS19175, WP_016096061.1, BCERE0026_RS06160, BCERE0026_RS06145, BCERE0026_RS16705, 526990.3.2621_4.peg, 526990.3.2623_11.peg, 526990.3.4169_20.peg, BCERE0026_RS06465, WP_033706582.1